# Degradation of aromatic compounds - Gasterosteus aculeatus (three-spined stickleback)
KEGG pathway gat01220
Organism: Gasterosteus aculeatus (three-spined stickleback) (Eukaryotes > Animals > Fishes > other Teleostei)
The steps and any description are KEGG's general ones. This genome's genes are matched to them by orthology.
Class: Pathway map

[Reactions]
* epsilon-Caprolactone => 6-Hydroxyhexanoic acid. epsilon-Caprolactone + H2O <=> 6-Hydroxyhexanoic acid (R03751, EC 3.1.1.17). Catalysed by gluconolactonase: rgn (120829264).
* 6-Hydroxyhexanoic acid => Adipate semialdehyde. 6-Hydroxyhexanoic acid + NADP+ <=> Adipate semialdehyde + NADPH + H+ (R05231, EC 1.1.1.2). Catalysed by alcohol dehydrogenase (NADP+): akr1a1b (120823776), akr1a1a (120830134).
* 1-Hydroxymethylnaphthalene => 1-Naphthaldehyde. 1-Hydroxymethylnaphthalene + NAD+ <=> 1-Naphthaldehyde + NADH + H+ (R06917, EC 1.1.1.1). Catalysed by S-(hydroxymethyl)glutathione dehydrogenase / alcohol dehydrogenase: 120817577, 120817579, 120832942, 120832944.
* (2-Naphthyl)methanol => 2-Naphthaldehyde. (2-Naphthyl)methanol + NAD+ <=> 2-Naphthaldehyde + NADH + H+ (R06927, EC 1.1.1.1). Catalysed by S-(hydroxymethyl)glutathione dehydrogenase / alcohol dehydrogenase: 120817577, 120817579, 120832942, 120832944.
